# Cardiolipin Biosynthesis CL(8:0/8:0/a-15:0/i-17:0) (PW351989)

Organism: Mus musculus
Category: Metabolic
Propagated by homology from PW290554

## Reactions among these elements
1. Dihydroxyacetone phosphate + NADH => Glycerol 3-phosphate + NAD; catalyst: Glycerol-3-phosphate dehydrogenase [NAD(+)], cytoplasmic (Gpd1)
2. Octanoyl-CoA + Glycerol 3-phosphate => Coenzyme A + LysoPA(8:0/0:0); catalyst: Glycerol-3-phosphate acyltransferase (Gpam)
3. LysoPA(8:0/0:0) + Octanoyl-CoA => Coenzyme A + PA(8:0/8:0); catalyst: 1-Acyl-sn-glycerol-3-phosphate acyltransferase epsilon

## Proteins
Glycerol-3-phosphate dehydrogenase [NAD(+)], cytoplasmic (Gpd1, P13707); Glycerol-3-phosphate dehydrogenase [NAD(+)], cytoplasmic (Gpd1, Q5DTS5); 1-Acyl-sn-glycerol-3-phosphate acyltransferase epsilon (Agpat5, Q9D1E8); 1-acyl-sn-glycerol-3-phosphate acyltransferase epsilon (Agpat5, Q8CGN6); Phosphatidate cytidylyltransferase 2 (Cds2, Q99L43); Phosphatidate cytidylyltransferase 2 (Cds2, Q6NSU1); CDP-diacylglycerol--glycerol-3-phosphate 3-phosphatidyltransferase, mitochondrial (Pgs1, Q8BHF7); CDP-diacylglycerol--glycerol-3-phosphate 3-phosphatidyltransferase, mitochondrial (Pgs1, Q8R4R7); Phosphatidylglycerophosphatase and protein-tyrosine phosphatase 1 (Ptpmt1, Q66GT5); Phosphatidylglycerophosphatase and protein-tyrosine phosphatase 1 (Ptpmt1, Q9D622); Glycerol-3-phosphate acyltransferase; Cardiolipin synthase

## Genes in the diagram
Gpam, Crls1

## Metabolites
CDP-DG(a-15:0/i-17:0); Coenzyme A; Cytidine monophosphate; Cytidine triphosphate; Dihydroxyacetone phosphate; Glycerol 3-phosphate; Hydrogen Ion; LysoPA(8:0/0:0); NAD; NADH; Octanoyl-CoA; PA(8:0/8:0); PG(16:0/16:0); Phosphate; Pyrophosphate; Water

## Description
Cardiolipin (CL) is an important component of the inner mitochondrial membrane where it constitutes about 20% of the total lipid composition. It is essential for the optimal function of numerous enzymes that are involved in mitochondrial energy metabolism (Wikipedia). Cardiolipin biosynthesis occurs mainly in the mitochondria, but there also exists an alternative synthesis route for CDP-diacylglycerol that takes place in the endoplasmic reticulum. This second route may supplement this pathway. All membrane-localized enzymes are coloured dark green in the image. First, dihydroxyacetone phosphate (or glycerone phosphate) from glycolysis is used by the cytosolic enzyme glycerol-3-phosphate dehydrogenase [NAD(+)] to synthesize sn-glycerol 3-phosphate. Second, the mitochondrial outer membrane enzyme glycerol-3-phosphate acyltransferase esterifies an acyl-group to the sn-1 position of sn-glycerol 3-phosphate to form 1-acyl-sn-glycerol 3-phosphate (lysophosphatidic acid or LPA). Third, the enzyme 1-acyl-sn-glycerol-3-phosphate acyltransferase converts LPA into phosphatidic acid (PA or 1,2-diacyl-sn-glycerol 3-phosphate) by esterifying an acyl-group to the sn-2 position of the glycerol backbone. PA is then transferred to the inner mitochondrial membrane to continue cardiolipin synthesis. Fourth, magnesium-dependent phosphatidate cytidylyltransferase catalyzes the conversion of PA into CDP-diacylglycerol. Fifth, CDP-diacylglycerol--glycerol-3-phosphate 3-phosphatidyltransferase synthesizes phosphatidylglycerophosphate (PGP). Sixth, phosphatidylglycerophosphatase and protein-tyrosine phosphatase dephosphorylates PGP to form phosphatidylglycerol (PG). Last, cardiolipin synthase catalyzes the synthesis of cardiolipin by transferring a phosphatidyl group from a second CDP-diacylglycerol to PG. It requires a divalent metal cation cofactor.